Glycerophospholipid metabolism in Latilactobacillus graminis DSM 20719
Subsystem of Lactobacillus graminis DSM 20719 (Tjmoutinho/Lactobacillus), a genome-scale metabolic model of Latilactobacillus graminis DSM 20719. It holds 9 reactions and 7 genes.
The model file names no subsystems; reactions are grouped by the subsystem or pathway that their identifiers have in BiGG, VMH, KEGG or MetaCyc, so a group may be only a fragment of its pathway.

- H2O + Glycerophosphocholine → H+ + Glycerol-3-phosphate + Choline in the cytosol. sn-Glycero-3-phosphocholine glycerophosphohydrolase (EC 3.1.4.2, 3.1.4.46), encoded by 1423752_._3_._peg_._1208 or 1423752_._3_._peg_._606.
- NADP + Glycerol-3-phosphate ⇌ NADPH + H+ + Glycerone-phosphate in the cytosol. sn-Glycerol-3-phosphate:NADP+ 2-oxidoreductase (EC 1.1.1.94), encoded by 1423752_._3_._peg_._53 or 1423752_._3_._peg_._53.
- NAD + Glycerol-3-phosphate ⇌ NADH + H+ + Glycerone-phosphate in the cytosol. sn-Glycerol-3-phosphate:NAD+ 2-oxidoreductase (EC 1.1.1.8, 1.1.1.94), encoded by 1423752_._3_._peg_._53 or 1423752_._3_._peg_._53.
- FAD + H+ + Glycerol-3-phosphate ⇌ Glycerone-phosphate + FADH2 in the cytosol. sn-Glycerol-3-phosphate:(acceptor) 2-oxidoreductase (EC 1.1.5.3, 1.1.99.5), encoded by 1423752_._3_._peg_._1248.
- H2O + Glycerophosphoethanolamine ⇌ H+ + Glycerol-3-phosphate + Aminoethanol in the cytosol. sn-Glycero-3-phosphoethanolamine glycerophosphohydrolase (EC 3.1.4.2, 3.1.4.46), encoded by 1423752_._3_._peg_._1208 or 1423752_._3_._peg_._606.
- CTP + Glycerol-3-phosphate → PPi + CDPglycerol in the cytosol. CTP:sn-glycerol-3-phosphate cytidylyltransferase (EC 2.7.7.39), no gene assigned.
- Aminoethanol ⇌ NH3 + Acetaldehyde in the cytosol. ethanolamine ammonia-lyase (acetaldehyde-forming) (EC 4.3.1.7), encoded by 1423752_._3_._peg_._1587.
- ATP + Choline ⇌ ADP + H+ + Phosphocholine in the cytosol. ATP:choline phosphotransferase (EC 2.7.1.32), encoded by 1423752_._3_._peg_._887.
- CTP + Phosphoethanolamine ⇌ PPi + CDPethanolamine in the cytosol. CTP:ethanolamine-phosphate cytidylyltransferase (EC 2.7.7.14), encoded by 1423752_._3_._peg_._1730.